Alternate Carbon Metabolism in an organism or community that the file does not name
Subsystem of bin25_SPAdes_re-assembly_contigs.fa_assembly.RAST.mdl (vicru93/Community-scale-metabolic-modelling-in-AD), a genome-scale metabolic model of an organism or community that the file does not name. It holds 5 reactions and 14 genes.
The model file names no subsystems; reactions are grouped by the subsystem or pathway that their identifiers have in BiGG, VMH, KEGG or MetaCyc, so a group may be only a fragment of its pathway.

reaction | equation | compartment | EC | gene rule | PMID
D-mannose-6-phosphate aldose-ketose-isomerase | D-mannose-6-phosphate ⇌ D-fructose-6-phosphate | cytosol | 5.3.1.8 | bin25_SPAdes_re-assembly_contigs.fa_assembly.RAST.CDS.493_mRNA and bin25_SPAdes_re-assembly_contigs.fa_assembly.RAST.CDS.493 | -
Glycerone phosphate phosphohydrolase (alkaline optimum) | H2O + Glycerone-phosphate → Phosphate + Glycerone | cytosol | 3.1.3.2, 3.1.3.1 | bin25_SPAdes_re-assembly_contigs.fa_assembly.RAST.CDS.590 and bin25_SPAdes_re-assembly_contigs.fa_assembly.RAST.CDS.590_mRNA | -
Maltodextrin phosphorylase (maltohexaose) | Phosphate + Maltohexaose ⇌ Glucose-1-phosphate + Maltopentaose | cytosol | - | bin25_SPAdes_re-assembly_contigs.fa_assembly.RAST.CDS.2904 and bin25_SPAdes_re-assembly_contigs.fa_assembly.RAST.CDS.2904_mRNA and bin25_SPAdes_re-assembly_contigs.fa_assembly.RAST.CDS.1824_mRNA and bin25_SPAdes_re-assembly_contigs.fa_assembly.RAST.CDS.3165 and bin25_SPAdes_re-assembly_contigs.fa_assembly.RAST.CDS.1824 and bin25_SPAdes_re-assembly_contigs.fa_assembly.RAST.CDS.3165_mRNA | -
Maltodextrin phosphorylase (maltopentaose) | Phosphate + Maltopentaose ⇌ Glucose-1-phosphate + Maltotetraose | cytosol | - | bin25_SPAdes_re-assembly_contigs.fa_assembly.RAST.CDS.2904 and bin25_SPAdes_re-assembly_contigs.fa_assembly.RAST.CDS.2904_mRNA and bin25_SPAdes_re-assembly_contigs.fa_assembly.RAST.CDS.1824_mRNA and bin25_SPAdes_re-assembly_contigs.fa_assembly.RAST.CDS.3165 and bin25_SPAdes_re-assembly_contigs.fa_assembly.RAST.CDS.1824 and bin25_SPAdes_re-assembly_contigs.fa_assembly.RAST.CDS.3165_mRNA | -
Amylomaltase (maltohexaose) | Maltose + Maltohexaose ⇌ D-Glucose + Maltoheptaose | cytosol | 2.4.1.25 | bin25_SPAdes_re-assembly_contigs.fa_assembly.RAST.CDS.555_mRNA and bin25_SPAdes_re-assembly_contigs.fa_assembly.RAST.CDS.555 and bin25_SPAdes_re-assembly_contigs.fa_assembly.RAST.CDS.2652_mRNA and bin25_SPAdes_re-assembly_contigs.fa_assembly.RAST.CDS.2652 | -